Squalene and cholesterol synthesis in Staphylococcus epidermidis VCU123
Subsystem of AGORA2 Staphylococcus epidermidis VCU123, a genome-scale metabolic model of Staphylococcus epidermidis VCU123, version 2.01. It holds 7 reactions and 16 genes.

reaction | equation | compartment | EC | gene rule | PMID
FDPDPL: (2E,6E)-farnesyl-diphosphate diphosphate-lyase(alpha-farnesene-forming) | Farnesyl diphosphate <=> alpha-Farnesene + Diphosphate | cytosol | - | SEVCU123_RS06540 or aroC [WP_001831020.1] | -
HMGCOARxi: Hydroxymethylglutaryl CoA reductase (ir) | 2 H+ + Hydroxymethylglutaryl-CoA + 2 NADH => CoA + (R)-mevalonate + 2 NAD+ | cytosol | 1.1.1.88 | SEVCU123_RS00620 | -
MEVK1c: Mevalonate Kinase (ATP) Cytosol | ATP + (R)-mevalonate => (R)-5-phosphonatomevalonate(3-) + ADP + H+ | cytosol | - | (SEVCU123_RS00950 or WP_002438735.1) or (WP_002468351.1 or SEVCU123_RS07540) | -
PMEVKc: Phosphomevalonate Kinase, Cytosol | (R)-5-phosphonatomevalonate(3-) + ATP => (R)-5-Diphosphomevalonate + ADP | cytosol | - | EQW00_RS10825 [WP_001832075.1] or SEVCU123_RS00960 | -
DPMVDc: Diphosphomevalonate Decarboxylase, Cytosol | (R)-5-Diphosphomevalonate + ATP => ADP + CO2 + Isopentenyl diphosphate + phosphate | cytosol | - | (mvaD [WP_001832151.1] or SEVCU123_RS00955) or WP_002468824.1 | -
IPDDI: Isopentenyl-Diphosphate D-Isomerase | Isopentenyl diphosphate <=> Dimethylallyl diphosphate | cytosol | 5.3.3.2 | SEVCU123_RS09385 or SEVCU123_RS09710 | -
HMGCOAS: Hydroxymethylglutaryl CoA synthase | CoA + H+ + Hydroxymethylglutaryl-CoA <=> Acetoacetyl-CoA + Acetyl-CoA + H2O | cytosol | 2.3.3.10 | SEVCU123_RS00615 or WP_002470185.1 | -

Genes: mvaD, SEVCU123_RS00955, WP_002468824.1, SEVCU123_RS06540, aroC, SEVCU123_RS00620, SEVCU123_RS00615, WP_002470185.1, SEVCU123_RS09385, SEVCU123_RS09710, SEVCU123_RS00950, WP_002438735.1, WP_002468351.1, SEVCU123_RS07540, EQW00_RS10825, SEVCU123_RS00960